iJL197 (jclachance/iJL208): Amino acid salvage
Organism: an organism or community that the file does not name
17 reactions and 7 genes.

reaction | equation | compartment | EC | gene rule | PMID
aminopeptidase | L-alanyl-L-aspartate + H2O ⇌ L-Alanine + L-Aspartate | cytosol | - | Mfl056 or (pepA [Mfl070] and pepA [Mfl071] and pepA [Mfl072]) or map [Mfl145] or Mfl241 or Mfl379 | -
aminopeptidase | H2O + met-L-ala-L ⇌ L-Alanine + L-Methionine | cytosol | - | Mfl056 or (pepA [Mfl070] and pepA [Mfl071] and pepA [Mfl072]) or map [Mfl145] or Mfl241 or Mfl379 | -
aminopeptidase | ala-L-gln-L + H2O ⇌ L-Alanine + L-Glutamine | cytosol | - | Mfl056 or (pepA [Mfl070] and pepA [Mfl071] and pepA [Mfl072]) or map [Mfl145] or Mfl241 or Mfl379 | -
aminopeptidase | ala-L-glu-L + H2O ⇌ L-Alanine + L-Glutamate | cytosol | - | Mfl056 or (pepA [Mfl070] and pepA [Mfl071] and pepA [Mfl072]) or map [Mfl145] or Mfl241 or Mfl379 | -
aminopeptidase | L-alanylglycine + H2O ⇌ L-Alanine + Glycine | cytosol | - | Mfl056 or (pepA [Mfl070] and pepA [Mfl071] and pepA [Mfl072]) or map [Mfl145] or Mfl241 or Mfl379 | -
aminopeptidase | Alanylhistidine + H2O ⇌ L-Alanine + L-Histidine | cytosol | - | Mfl056 or (pepA [Mfl070] and pepA [Mfl071] and pepA [Mfl072]) or map [Mfl145] or Mfl241 or Mfl379 | -
aminopeptidase | N-L-Alanyl-L-leucine + H2O ⇌ L-Alanine + L-Leucine | cytosol | - | Mfl056 or (pepA [Mfl070] and pepA [Mfl071] and pepA [Mfl072]) or map [Mfl145] or Mfl241 or Mfl379 | -
aminopeptidase | N-L-alanyl-L-threonine + H2O ⇌ L-Alanine + L-Threonine | cytosol | - | Mfl056 or (pepA [Mfl070] and pepA [Mfl071] and pepA [Mfl072]) or map [Mfl145] or Mfl241 or Mfl379 | -
aminopeptidase | glycyl-L-glutamic acid + H2O ⇌ L-Glutamate + Glycine | cytosol | - | Mfl056 or (pepA [Mfl070] and pepA [Mfl071] and pepA [Mfl072]) or map [Mfl145] or Mfl241 or Mfl379 | -
aminopeptidase | N-Glycyl-L-methionine + H2O ⇌ Glycine + L-Methionine | cytosol | - | Mfl056 or (pepA [Mfl070] and pepA [Mfl071] and pepA [Mfl072]) or map [Mfl145] or Mfl241 or Mfl379 | -
aminopeptidase | N-glycyl-L-aspartic acid + H2O ⇌ L-Aspartate + Glycine | cytosol | - | Mfl056 or (pepA [Mfl070] and pepA [Mfl071] and pepA [Mfl072]) or map [Mfl145] or Mfl241 or Mfl379 | -
aminopeptidase | L-Proline, 1-glycyl- + H2O ⇌ Glycine + L-Proline | cytosol | - | Mfl056 or (pepA [Mfl070] and pepA [Mfl071] and pepA [Mfl072]) or map [Mfl145] or Mfl241 or Mfl379 | -
aminopeptidase | glycyl-L-asparagine + H2O ⇌ L-Asparagine + Glycine | cytosol | - | Mfl056 or (pepA [Mfl070] and pepA [Mfl071] and pepA [Mfl072]) or map [Mfl145] or Mfl241 or Mfl379 | -
aminopeptidase | L-Glycylglutamine + H2O ⇌ L-Glutamine + Glycine | cytosol | - | Mfl056 or (pepA [Mfl070] and pepA [Mfl071] and pepA [Mfl072]) or map [Mfl145] or Mfl241 or Mfl379 | -
glycine hydroxymethyltransferase, reversible | L-Serine + 5,6,7,8-Tetrahydrofolate ⇌ Glycine + H2O + 5,10-Methylenetetrahydrofolate | cytosol | 2.1.2.1 | glyA [Mfl106] | -
membrane alanyl aminopeptidase | Cys-Gly + H2O ⇌ L-Cysteine + Glycine | cytosol | - | - | -
pyrroline-5-carboxylate reductase | 1-Pyrroline-5-carboxylate + 2 H+ + Nicotinamide adenine dinucleotide phosphate - reduced → Nicotinamide adenine dinucleotide phosphate + L-Proline | cytosol | 1.5.1.2 | Mfl045 | -

Genes: Mfl056, pepA, map, Mfl241, Mfl379, glyA, Mfl045